Glyoxylate and dicarboxylate metabolism in Thermocrinis albus (strain DSM 14484 / JCM 11386 / HI 11/12)
Subsystem of Path2Models BMID000000140281, a genome-scale metabolic model of Thermocrinis albus (strain DSM 14484 / JCM 11386 / HI 11/12). It holds 18 reactions and 29 genes.
The model assigns no subsystems; reactions are grouped by the KEGG pathway of their KEGG reaction, so a group may be only a fragment of its pathway. Arrows are two-way because the pipeline did not curate directions.

- H2O + cis-aconitate(3-) ⇌ isocitrate(3-) in the intracellular. isocitrate hydro-lyase (cis-aconitate-forming) (EC 4.2.1.3), encoded by Thal_0685. KEGG R01900.
- H2O + cis-aconitate(3-) ⇌ citrate in the intracellular. citrate hydro-lyase (cis-aconitate-forming) (EC 4.2.1.3, 4.2.1.4), encoded by Thal_0685 or MetaCyc_GHKY_704_MONOMER. KEGG R01325.
- H2O + acetyl-CoA(4-) + oxaloacetate ⇌ H(+) + CoA + citrate in the intracellular. acetyl-CoA:oxaloacetate C-acetyltransferase (thioester-hydrolysing) (EC 2.3.3.1, 2.3.3.3, 4.1.3.7), encoded by MetaCyc_GHKY_1499_MONOMER. KEGG R00351.
- H(+) + L-glutamine zwitterion + ADP + phosphate ⇌ NH4(+) + ATP + L-glutamate in the intracellular. L-Glutamate:ammonia ligase (ADP-forming) (EC 6.3.1.2), encoded by Thal_1312 or MetaCyc_GHKY_1354_MONOMER. KEGG R00253.
- 2 H(+) + 2 reduced ferredoxin + 2-oxoglutarate + L-glutamine zwitterion ⇌ 2 oxidized ferredoxin + 2 L-glutamate in the intracellular. L-glutamate:ferredoxin oxidoreductase (transaminating) (EC 1.4.7.1), encoded by MetaCyc_GHKY_1113_MONOMER or MetaCyc_GHKY_1022_MONOMER. KEGG R00021.
- glycine + (6S)-5,6,7,8-tetrahydrofolate + NAD(+) ⇌ NADH(2-) + CO(2) + NH4(+) + (6R)-5,10-methylenetetrahydrofolate in the intracellular. glycine synthase (EC 1.4.4.2, 1.8.1.4, 2.1.2.10), encoded by Thal_0676 or Thal_0942 or Thal_0965 or Thal_1339 or Thal_1342 or Thal_0181 or MetaCyc_GHKY_1231_MONOMER. KEGG R01221.
- formate + NAD(+) ⇌ NADH(2-) + CO(2) in the intracellular. Formate:NAD+ oxidoreductase (EC 1.2.1.2), encoded by Thal_0959 or Thal_0960 or Thal_0961 or Thal_0962 or MetaCyc_GHKY_995_MONOMER or MetaCyc_GHKY_996_MONOMER. KEGG R00519.
- H(+) + CO(2) + ferrocytochrome b1 ⇌ formate + ferricytochrome b1 in the intracellular. Formate:ferricytochrome-b1 oxidoreductase (EC 1.2.2.1), encoded by MetaCyc_GHKY_995_MONOMER or MetaCyc_GHKY_996_MONOMER. KEGG R03146.
- H2O + 10-formyltetrahydrofolate(2-) ⇌ H(+) + formate + (6S)-5,6,7,8-tetrahydrofolate in the intracellular. 10-Formyltetrahydrofolate amidohydrolase (EC 3.5.1.10), encoded by MetaCyc_GHKY_397_MONOMER. KEGG R00944.
- (6R)-5,10-methylenetetrahydrofolate + H2O + glycine ⇌ L-serine + (6S)-5,6,7,8-tetrahydrofolate in the intracellular. 5,10-Methylenetetrahydrofolate:glycine hydroxymethyltransferase (EC 2.1.2.1), encoded by Thal_0446 or Thal_0181 or MetaCyc_GHKY_454_MONOMER. KEGG R00945.
- L-serine + glyoxylate ⇌ glycine + 3-hydroxypyruvate in the intracellular. L-Serine:glyoxylate aminotransferase (EC 2.6.1.45), encoded by Thal_0446. KEGG R00588.
- H(+) + NADH(2-) + oxaloacetate ⇌ NAD(+) + (S)-malate in the intracellular. (S)-malate:NAD+ oxidoreductase (EC 1.1.1.299, 1.1.1.37, 1.1.1.38), encoded by Thal_0684 or MetaCyc_GHKY_703_MONOMER. KEGG R00342.
- H(+) + NADH(2-) + glyoxylate ⇌ glycolate + NAD(+) in the intracellular. Glycolate:NAD+ oxidoreductase (EC 1.1.1.26, 1.1.1.29, 1.1.1.79), encoded by Thal_0211 or Thal_0437. KEGG R00717.
- hydrogen peroxide + glyoxylate ⇌ glycolate + dioxygen in the intracellular. Glycolate:oxygen 2-oxidoreductase (EC 1.1.3.-, 1.1.3.15), encoded by Thal_0211 or Thal_0437. KEGG R00475.
- H(+) + NADPH + glyoxylate ⇌ glycolate + NADP(+) in the intracellular. glycolate:NADP+ oxidoreductase (EC 1.1.1.26, 1.1.1.79), encoded by Thal_0211 or Thal_0437. KEGG R00465.
- AH2 + glyoxylate ⇌ glycolate + an oxidized electron acceptor in the intracellular. glycolate:acceptor 2-oxidoreductase (EC 1.1.99.14), encoded by Thal_0211 or Thal_0437. KEGG R00476.
- 2 H(+) + 3-phospho-D-glycerate + 2-phosphonatoglycolate(3-) ⇌ D-ribulose 1,5-bisphosphate(4-) + dioxygen in the intracellular. D-Ribulose 1,5-bisphosphate oxygenase (EC 4.1.1.-, 4.1.1.39), encoded by Thal_0905 or Thal_1027. KEGG R03140.
- 2 H2O + dioxygen ⇌ 2 hydrogen peroxide in the intracellular. hydrogen-peroxide:hydrogen-peroxide oxidoreductase (EC 1.11.1.21, 1.11.1.6), no gene assigned. KEGG R00009.